Membrane Lipid Metabolism in Collinsella tanakaei YIT 12063
Subsystem of EMBL GEMs Collinsella tanakaei YIT 12063, a genome-scale metabolic model of Collinsella tanakaei YIT 12063. It holds 33 reactions and 6 genes.
The model file names no subsystems; reactions are grouped by the subsystem or pathway that their identifiers have in BiGG, VMH, KEGG or MetaCyc, so a group may be only a fragment of its pathway.

- Acetyl-CoA + ATP + Bicarbonate => ADP + H+ + Malonyl-CoA + Phosphate in the cytosol. Acetyl-CoA carboxylase (EC 6.4.1.2), no gene assigned.
- Acyl carrier protein + Malonyl-CoA <=> CoA + Malonyl-[acyl-carrier protein] in the cytosol. Malonyl-CoA-ACP transacylase (EC 2.3.1.86), encoded by acpP and HMPREF9452_RS10255.
- Acetyl-ACP + H+ + Malonyl-[acyl-carrier protein] => Acyl carrier protein + Acetoacetyl-ACP + CO2 in the cytosol. Beta-ketoacyl-ACP synthase (EC 2.3.1.86), encoded by HMPREF9452_RS10245 or fabF.
- Acyl carrier protein + Acetyl-CoA <=> Acetyl-ACP + CoA in the cytosol. Acetyl-CoA ACP transacylase (EC 2.3.1.86), encoded by HMPREF9452_RS10245 or fabF or (acpP and HMPREF9452_RS10245).
- Acetyl-CoA + H+ + Malonyl-[acyl-carrier protein] => Acetoacetyl-ACP + CO2 + CoA in the cytosol. Beta-ketoacyl-ACP synthase (2) (EC 2.3.1.180), encoded by HMPREF9452_RS10245 or fabF.
- H+ + Malonyl-[acyl-carrier protein] => Acetyl-ACP + CO2 in the cytosol. Malonyl-ACP decarboxylase (EC 4.1.1.87), encoded by HMPREF9452_RS10245 or fabF.
- Tetradecenoyl-CoA (n-C14:1CoA) <=> Trans-Tetradec-2-enoyl-CoA in the cytosol. 3-cis-2-trans-enoyl-CoA isomerase (EC 5.3.3.8), encoded by HMPREF9452_RS07760.
- (S)-3-Hydroxytetradecanoyl-CoA <=> H2O + Trans-Tetradec-2-enoyl-CoA in the cytosol. 3-hydroxyacyl-CoA dehydratase (3-hydroxytetradecanoyl-CoA) (EC 4.2.1.74), encoded by HMPREF9452_RS07760.
- Hexadecenoyl-CoA (n-C16:1CoA) <=> Trans-Hexadec-2-enoyl-CoA in the cytosol. 3-cis-2-trans-enoyl-CoA isomerase (EC 5.3.3.8), encoded by HMPREF9452_RS07760.
- (S)-3-Hydroxyhexadecanoyl-CoA <=> H2O + Trans-Hexadec-2-enoyl-CoA in the cytosol. 3-hydroxyacyl-CoA dehydratase (3-hydroxyhexadecanoyl-CoA) (EC 4.2.1.74), encoded by HMPREF9452_RS07760.
- Octadecenoyl-CoA (n-C18:1CoA) <=> Trans-Octadec-2-enoyl-CoA in the cytosol. 3-cis-2-trans-enoyl-CoA isomerase (EC 5.3.3.8), encoded by HMPREF9452_RS07760.
- (S)-3-Hydroxyoctadecanoyl-CoA <=> H2O + Trans-Octadec-2-enoyl-CoA in the cytosol. 3-hydroxyacyl-CoA dehydratase (3-hydroxyoctadecanoyl-CoA) (EC 4.2.1.134), encoded by HMPREF9452_RS07760.
- H2O + 0.02 CDPdiacylglycerol (E coli) => CMP + 2 H+ + 0.02 Phosphatidate (E.coli) in the cytosol. CDP-Diacylglycerol pyrophostatase (Ecoli), no gene assigned.
- CTP + H+ + 0.02 Phosphatidate (E.coli) <=> Diphosphate + 0.02 CDPdiacylglycerol (E coli) in the cytosol. CDP-Diacylglycerol synthetase (Ecoli), encoded by WP_009140255.1.
- (S)-3-Hydroxybutanoyl-CoA <=> Crotonoyl-CoA + H2O in the cytosol. 3-hydroxyacyl-CoA dehydratase (3-hydroxybutanoyl-CoA) (EC 4.2.1.55), encoded by HMPREF9452_RS07760.
- (S)-3-Hydroxyhexanoyl-CoA <=> H2O + Trans-Hex-2-enoyl-CoA in the cytosol. 3-hydroxyacyl-CoA dehydratase (3-hydroxyhexanoyl-CoA) (EC 4.2.1.74), encoded by HMPREF9452_RS07760.
- (S)-3-Hydroxydecanoyl-CoA <=> Trans-Dec-2-enoyl-CoA + H2O in the cytosol. 3-hydroxyacyl-CoA dehydratase (3-hydroxydecanoyl-CoA) (EC 4.2.1.74), encoded by HMPREF9452_RS07760.
- Acetoacetyl-CoA + H+ + NADH <=> (S)-3-Hydroxybutanoyl-CoA + NAD+ in the cytosol. 3-hydroxyacyl-CoA dehydrogenase (acetoacetyl-CoA) (EC 1.1.1.35), encoded by HMPREF9452_RS07760.
- (S)-3-Hydroxybutanoyl-CoA + NAD+ => Acetoacetyl-CoA + H+ + NADH in the cytosol. 3-hydroxyacyl-CoA dehydrogenase (acetoacetyl-CoA) (EC 1.1.1.35), encoded by HMPREF9452_RS07760.
- 3-Oxohexanoyl-CoA + H+ + NADH <=> (S)-3-Hydroxyhexanoyl-CoA + NAD+ in the cytosol. 3-hydroxyacyl-CoA dehydrogenase (3-oxohexanoyl-CoA) (EC 1.1.1.35), encoded by HMPREF9452_RS07760.
- (S)-3-Hydroxyhexanoyl-CoA + NAD+ => 3-Oxohexanoyl-CoA + H+ + NADH in the cytosol. 3-hydroxyacyl-CoA dehydrogenase (3-oxohexanoyl-CoA) (EC 1.1.1.35), encoded by HMPREF9452_RS07760.
- 3-Oxooctanoyl-CoA + H+ + NADH <=> (S)-3-Hydroxyoctanoyl-CoA + NAD+ in the cytosol. 3-hydroxyacyl-CoA dehydrogenase (3-oxooctanoyl-CoA) (EC 1.1.1.35), encoded by HMPREF9452_RS07760.
- (S)-3-Hydroxyoctanoyl-CoA + NAD+ => 3-Oxooctanoyl-CoA + H+ + NADH in the cytosol. 3-hydroxyacyl-CoA dehydrogenase (3-oxooctanoyl-CoA) (EC 1.1.1.35), encoded by HMPREF9452_RS07760.
- 3-Oxodecanoyl-CoA + H+ + NADH <=> (S)-3-Hydroxydecanoyl-CoA + NAD+ in the cytosol. 3-hydroxyacyl-CoA dehydrogenase (3-oxodecanoyl-CoA) (EC 1.1.1.35), encoded by HMPREF9452_RS07760.
- (S)-3-Hydroxydecanoyl-CoA + NAD+ => 3-Oxodecanoyl-CoA + H+ + NADH in the cytosol. 3-hydroxyacyl-CoA dehydrogenase (3-oxodecanoyl-CoA) (EC 1.1.1.35), encoded by HMPREF9452_RS07760.
- 3-Oxododecanoyl-CoA + H+ + NADH <=> (S)-3-Hydroxydodecanoyl-CoA + NAD+ in the cytosol. 3-hydroxyacyl-CoA dehydrogenase (3-oxododecanoyl-CoA) (EC 1.1.1.35), encoded by HMPREF9452_RS07760.
- (S)-3-Hydroxydodecanoyl-CoA + NAD+ => 3-Oxododecanoyl-CoA + H+ + NADH in the cytosol. 3-hydroxyacyl-CoA dehydrogenase (3-oxododecanoyl-CoA) (EC 1.1.1.35), encoded by HMPREF9452_RS07760.
- 3-Oxotetradecanoyl-CoA + H+ + NADH <=> (S)-3-Hydroxytetradecanoyl-CoA + NAD+ in the cytosol. 3-hydroxyacyl-CoA dehydrogenase (3-oxotetradecanoyl-CoA) (EC 1.1.1.35), encoded by HMPREF9452_RS07760.
- (S)-3-Hydroxytetradecanoyl-CoA + NAD+ => 3-Oxotetradecanoyl-CoA + H+ + NADH in the cytosol. 3-hydroxyacyl-CoA dehydrogenase (3-oxotetradecanoyl-CoA) (EC 1.1.1.35), encoded by HMPREF9452_RS07760.
- 3-Oxohexadecanoyl-CoA + H+ + NADH <=> (S)-3-Hydroxyhexadecanoyl-CoA + NAD+ in the cytosol. 3-hydroxyacyl-CoA dehydrogenase (3-oxohexadecanoyl-CoA) (EC 1.1.1.35), encoded by HMPREF9452_RS07760.
- (S)-3-Hydroxyhexadecanoyl-CoA + NAD+ => 3-Oxohexadecanoyl-CoA + H+ + NADH in the cytosol. 3-hydroxyacyl-CoA dehydrogenase (3-oxohexadecanoyl-CoA) (EC 1.1.1.35), encoded by HMPREF9452_RS07760.
- 3-Oxooctadecanoyl-CoA + H+ + NADH <=> (S)-3-Hydroxyoctadecanoyl-CoA + NAD+ in the cytosol. 3-hydroxyacyl-CoA dehydrogenase (3-oxooctadecanoyl-CoA), peroxisomal (EC 1.1.1.35), encoded by HMPREF9452_RS07760.
- (S)-3-Hydroxyoctadecanoyl-CoA + NAD+ => 3-Oxooctadecanoyl-CoA + H+ + NADH in the cytosol. 3-hydroxyacyl-CoA dehydrogenase (3-oxooctadecanoyl-CoA) (EC 1.1.1.35), encoded by HMPREF9452_RS07760.

Genes: HMPREF9452_RS10245, fabF, acpP, HMPREF9452_RS07760, WP_009140255.1, HMPREF9452_RS10255